Glycolysis / Gluconeogenesis - Streptococcus dysgalactiae subsp. equisimilis ATCC 12394
KEGG pathway sdg00010
Organism: Streptococcus dysgalactiae subsp. equisimilis ATCC 12394 (Prokaryotes > Bacteria > Bacilli > Streptococcus)
Projected from a reference pathway through KEGG orthologs, so not all of it need apply to this organism.
Class: Metabolism > Carbohydrate metabolism

Glycolysis, core module involving three-carbon compounds (module M00002, complete in this genome):
Step 1: Glycerone phosphate <=> D-Glyceraldehyde 3-phosphate. D-Glyceraldehyde 3-phosphate <=> Glycerone phosphate (R01015, EC 5.3.1.1). Catalysed by triosephosphate isomerase (TIM): tpiA (SDE12394_03375), SDE12394_01455.
Step 2: D-Glyceraldehyde 3-phosphate <=> 3-Phospho-D-glyceroyl phosphate. D-Glyceraldehyde 3-phosphate + Orthophosphate + NAD+ <=> 3-Phospho-D-glyceroyl phosphate + NADH + H+ (R01061, EC 1.2.1.12). Catalysed by glyceraldehyde 3-phosphate dehydrogenase (phosphorylating): SDE12394_09620.
Step 3: 3-Phospho-D-glyceroyl phosphate <=> 3-Phospho-D-glycerate. ATP + 3-Phospho-D-glycerate <=> ADP + 3-Phospho-D-glyceroyl phosphate (R01512, EC 2.7.2.3). Catalysed by phosphoglycerate kinase: pgk (SDE12394_09610).
Step 4: 3-Phospho-D-glycerate <=> 2-Phospho-D-glycerate. 2-Phospho-D-glycerate <=> 3-Phospho-D-glycerate (R01518, EC 5.4.2.11). Catalysed by 2,3-bisphosphoglycerate-dependent phosphoglycerate mutase: gpmA (SDE12394_07650), SDE12394_00805, SDE12394_00850.
Step 5: 2-Phospho-D-glycerate <=> Phosphoenolpyruvate. 2-Phospho-D-glycerate <=> Phosphoenolpyruvate + H2O (R00658, EC 4.2.1.11). Catalysed by enolase 1/2/3: eno (SDE12394_03790).
Step 6: Phosphoenolpyruvate => Pyruvate. ATP + Pyruvate <=> ADP + Phosphoenolpyruvate (R00200, EC 2.7.1.40). Catalysed by pyruvate kinase: SDE12394_06080.

Pyruvate oxidation, pyruvate => acetyl-CoA (module M00307, complete in this genome):
Step 1: Pyruvate + Thiamin diphosphate => 2-(alpha-Hydroxyethyl)thiamine diphosphate. Pyruvate + Thiamin diphosphate <=> 2-(alpha-Hydroxyethyl)thiamine diphosphate + CO2 (R00014, EC 1.2.4.1). Catalysed by pyruvate dehydrogenase E1 component subunit alpha: SDE12394_06540; pyruvate dehydrogenase E1 component subunit beta: SDE12394_06535.
Step 2: 2-(alpha-Hydroxyethyl)thiamine diphosphate + Enzyme N6-(lipoyl)lysine <=> [Dihydrolipoyllysine-residue acetyltransferase] S-acetyldihydrolipoyllysine + Thiamin diphosphate (R03270, EC 1.2.4.1). Catalysed by pyruvate dehydrogenase E1 component subunit alpha: SDE12394_06540; pyruvate dehydrogenase E1 component subunit beta: SDE12394_06535.
Step 3: [Dihydrolipoyllysine-residue acetyltransferase] S-acetyldihydrolipoyllysine <=> Acetyl-CoA + Enzyme N6-(dihydrolipoyl)lysine. Acetyl-CoA + Enzyme N6-(dihydrolipoyl)lysine <=> CoA + [Dihydrolipoyllysine-residue acetyltransferase] S-acetyldihydrolipoyllysine (R02569, EC 2.3.1.12). Catalysed by pyruvate dehydrogenase E2 component (dihydrolipoyllysine-residue acetyltransferase): SDE12394_06530.
  Alternative to steps 1-3: Pyruvate => Acetyl-CoA. Pyruvate + CoA + NAD+ <=> Acetyl-CoA + CO2 + NADH + H+ (R00209, EC 1.2.1.104). Catalysed by pyruvate dehydrogenase E1 component subunit alpha: SDE12394_06540; pyruvate dehydrogenase E1 component subunit beta: SDE12394_06535; dihydrolipoyl dehydrogenase: SDE12394_06520; pyruvate dehydrogenase E2 component (dihydrolipoyllysine-residue acetyltransferase): SDE12394_06530. Alternatively: 2 Reduced ferredoxin + Acetyl-CoA + CO2 + 2 H+ <=> 2 Oxidized ferredoxin + Pyruvate + CoA (R01196, EC 1.2.7.1). Catalysed by pyruvate-ferredoxin/flavodoxin oxidoreductase: SDE12394_09935. Alternatively: Pyruvate + CoA + Oxidized flavodoxin <=> Acetyl-CoA + CO2 + Reduced flavodoxin (R10866, EC 1.2.8.1). Catalysed by pyruvate-ferredoxin/flavodoxin oxidoreductase: SDE12394_09935.
Step 4: Enzyme N6-(dihydrolipoyl)lysine <=> Enzyme N6-(lipoyl)lysine. Enzyme N6-(dihydrolipoyl)lysine + NAD+ <=> Enzyme N6-(lipoyl)lysine + NADH + H+ (R07618, EC 1.8.1.4). Catalysed by dihydrolipoyl dehydrogenase: SDE12394_06520.

Glycolysis (Embden-Meyerhof pathway), glucose => pyruvate (module M00001, partly present):
Step 1: alpha-D-Glucose => alpha-D-Glucose 6-phosphate. ATP + alpha-D-Glucose <=> ADP + alpha-D-Glucose 6-phosphate (R01786, EC 2.7.1.2). Catalysed by glucokinase: SDE12394_07910.
Step 2: alpha-D-Glucose 6-phosphate <=> D-Fructose 6-phosphate. Reaction R13199. No gene is listed for this step.
Step 3: D-Fructose 6-phosphate => D-Fructose 1,6-bisphosphate. ATP + D-Fructose 6-phosphate <=> ADP + D-Fructose 1,6-bisphosphate (R00756, EC 2.7.1.11). Catalysed by 6-phosphofructokinase 1: SDE12394_06085.
Step 4: D-Fructose 1,6-bisphosphate <=> Glycerone phosphate + D-Glyceraldehyde 3-phosphate (R01068, EC 4.1.2.13). Catalysed by fructose-bisphosphate aldolase, class II: SDE12394_01570, SDE12394_01450.
Step 5: Glycerone phosphate <=> D-Glyceraldehyde 3-phosphate. Reaction R01015 (tpiA, SDE12394_01455), as in step 1 of module M00002.
Step 6: D-Glyceraldehyde 3-phosphate <=> 3-Phospho-D-glyceroyl phosphate. Reaction R01061 (SDE12394_09620), as in step 2 of module M00002.
Step 7: 3-Phospho-D-glyceroyl phosphate <=> 3-Phospho-D-glycerate. Reaction R01512 (pgk), as in step 3 of module M00002.
Step 8: 3-Phospho-D-glycerate <=> 2-Phospho-D-glycerate. Reaction R01518 (gpmA, SDE12394_00805, SDE12394_00850), as in step 4 of module M00002.
Step 9: 2-Phospho-D-glycerate <=> Phosphoenolpyruvate. Reaction R00658 (eno), as in step 5 of module M00002.
Step 10: Phosphoenolpyruvate => Pyruvate. Reaction R00200 (SDE12394_06080), as in step 6 of module M00002.

Further reactions:
  beta-D-Glucose => beta-D-Glucose 6-phosphate. ATP + beta-D-Glucose <=> ADP + beta-D-Glucose 6-phosphate (R01600, EC 2.7.1.2). Catalysed by glucokinase: SDE12394_07910.
  D-Glyceraldehyde 3-phosphate => 3-Phospho-D-glycerate. D-Glyceraldehyde 3-phosphate + NADP+ + H2O <=> 3-Phospho-D-glycerate + NADPH + H+ (R01058, EC 1.2.1.9). Catalysed by glyceraldehyde-3-phosphate dehydrogenase (NADP+): SDE12394_07395.
  Pyruvate <=> Phosphoenolpyruvate. ATP + Pyruvate + Orthophosphate <=> AMP + Phosphoenolpyruvate + Diphosphate (R00206, EC 2.7.9.1). Catalysed by pyruvate, orthophosphate dikinase: SDE12394_09095.
  (S)-Lactate <=> Pyruvate. (S)-Lactate + NAD+ <=> Pyruvate + NADH + H+ (R00703, EC 1.1.1.27). Catalysed by L-lactate dehydrogenase: ldh (SDE12394_05135).
  Ethanol <=> Acetaldehyde. Ethanol + NAD+ <=> Acetaldehyde + NADH + H+ (R00754, EC 1.1.1.1). Catalysed by acetaldehyde dehydrogenase / alcohol dehydrogenase: SDE12394_00225, SDE12394_10010; alcohol dehydrogenase, propanol-preferring: SDE12394_00230.
  D-Glucose 1-phosphate <=> alpha-D-Glucose 6-phosphate (R00959, EC 5.4.2.2). Catalysed by phosphoglucomutase: SDE12394_05835, SDE12394_07760.
  Salicin 6-phosphate => beta-D-Glucose 6-phosphate. Salicin 6-phosphate + H2O <=> Salicyl alcohol + beta-D-Glucose 6-phosphate (R05134, EC 3.2.1.86). Catalysed by 6-phospho-beta-glucosidase: SDE12394_02950, SDE12394_06930, SDE12394_08285.
  Arbutin 6-phosphate => beta-D-Glucose 6-phosphate. Arbutin 6-phosphate + H2O <=> Hydroquinone + beta-D-Glucose 6-phosphate (R05133, EC 3.2.1.86). Catalysed by 6-phospho-beta-glucosidase: SDE12394_02950, SDE12394_06930, SDE12394_08285.

Modules complete in this genome:
  Glycolysis, core module involving three-carbon compounds (M00002)
  Pyruvate oxidation, pyruvate => acetyl-CoA (M00307)
